Oxidative Phosphorylation in an organism or community that the file does not name
Subsystem of SRR9274769.asm1 (Gibbons-Lab/2021_microbiome_course_data), a genome-scale metabolic model of an organism or community that the file does not name. It holds 14 reactions and 15 genes.
The model file names no subsystems; reactions are grouped by the subsystem or pathway that their identifiers have in BiGG, VMH, KEGG or MetaCyc, so a group may be only a fragment of its pathway.

- ADP [cytosol] + 4 H+ [periplasm] + Phosphate [cytosol] <-> ATP [cytosol] + H2O [cytosol] + 3 H+ [cytosol]. ATP synthase (four protons for one ATP) (periplasm) (EC 3.6.3.14), encoded by (k141_82_34 and k141_82_36) or (k141_82_35 and k141_82_36) or (k141_82_34 and k141_82_35 and k141_82_36). MetaNetX MNXR96136.
- ATP [cytosol] + Calcium [extracellular space] + H2O [cytosol] -> ADP [cytosol] + Calcium [cytosol] + H+ [cytosol] + Phosphate [cytosol]. Calcium transport via ABC system (EC 3.6.3.8), encoded by k141_34_36. Rhea 18105, 18106; MetaNetX MNXR96434.
- 2-Demethylmenaquinone 8 [cytosol] + Hydrogen [cytosol] + 2 H+ [cytosol] -> 2-Demethylmenaquinol 8 [cytosol] + 2 H+ [periplasm]. Hydrogenase (Demethylmenaquinone-8: 2 protons) (periplasm) (EC 1.18.99.1), no gene assigned. MetaNetX MNXR100755.
- H+ + NADH + Ubiquinone-8 -> NAD+ + Ubiquinol-8 in the cytosol. NADH dehydrogenase (ubiquinone-8 ), encoded by k141_29_12. Rhea 29107, 29108; MetaNetX MNXR101872.
- H+ + NADPH + Ubiquinone-8 -> NADP+ + Ubiquinol-8 in the cytosol. NADPH Quinone Reductase (Ubiquinone-8), encoded by k141_29_12. Rhea 29111, 29112; MetaNetX MNXR101891.
- H+ + Menaquinone 8 + NADPH -> Menaquinol 8 + NADP+ in the cytosol. NADPH Quinone Reductase (Menaquinone-8), encoded by k141_47_64. Rhea 29115, 29116; MetaNetX MNXR101892.
- NAD+ + NADPH -> NADH + NADP+ in the cytosol. NAD transhydrogenase (EC 1.6.1.1, 1.6.1.2, 1.6.1.3), encoded by k141_47_92 or (k141_47_90 and k141_47_92) or (k141_47_90 and k141_47_91 and k141_47_92). Rhea 11692, 11693; KEGG R00112; MetaNetX MNXR101898.
- ATP + Phosphate -> ADP + Diphosphate in the cytosol. Polyphosphate kinase, encoded by k141_16_22 or k141_44_63.
- ATP + Diphosphate -> ADP + Inorganic triphosphate in the cytosol. Polyphosphate kinase, encoded by k141_16_22 or k141_44_63.
- FADH2 + Ubiquinone-8 -> FAD + Ubiquinol-8 in the cytosol. Succinate dehyrdogenase, encoded by k141_44_46 and k141_44_47. MetaNetX MNXR104630.
- Ubiquinone-8 + Succinate -> Fumarate + Ubiquinol-8 in the cytosol. Succinate dehydrogenase (irreversible), encoded by k141_44_46 or (k141_44_46 and k141_44_47). Rhea 29187, 29188; MetaNetX MNXR99641.
- Ubiquinol-8 [cytosol] + Tetrathionate [periplasm] -> 2 H+ [periplasm] + Ubiquinone-8 [cytosol] + 2 Thiosulfate [periplasm]. Tetrathionate Dehydrogenase ubiquinone 8  periplasm, no gene assigned. MetaNetX MNXR104781.
- 2 H+ [periplasm] + NADH [cytosol] + NADP+ [cytosol] -> 2 H+ [cytosol] + NAD+ [cytosol] + NADPH [cytosol]. NAD(P) transhydrogenase (periplasm) (EC 1.6.1.1), encoded by k141_47_90 and k141_47_92. MetaNetX MNXR104805.
- H+ + NADPH + Oxidized thioredoxin -> NADP+ + Reduced thioredoxin in the cytosol. Thioredoxin reductase (NADPH) (EC 1.6.4.5, 1.8.1.9), encoded by k141_58_14 or k141_93_112 or (k141_58_14 and k141_93_112). KEGG R02016; MetaNetX MNXR104766.